Aminobenzoate degradation - Burkholderia pseudomallei 1106a
KEGG pathway bpl00627
Organism: Burkholderia pseudomallei 1106a (Prokaryotes > Bacteria > Betaproteobacteria > Burkholderia)
Genes are placed on KEGG's reference pathway by orthology. The organism may not use every step.
Only part of this genome's gene assignments is listed here.
Class: Metabolism > Xenobiotics biodegradation and metabolism

Reactions:
- Anthranilate => Catechol. Anthranilate + Oxygen + NADH + H+ <=> Catechol + Ammonia + CO2 + NAD+ (R00823, EC 1.14.12.1). Catalysed by anthranilate 1,2-dioxygenase ferredoxin reductase component: BURPS1106A_A2560.
- Anthranilate => Catechol. Anthranilate + Oxygen + NADPH + H+ <=> Catechol + Ammonia + CO2 + NADP+ (R00825, EC 1.14.12.1). Catalysed by anthranilate 1,2-dioxygenase ferredoxin reductase component: BURPS1106A_A2560.
- Benzoyl phosphate => Benzoate. Benzoyl phosphate + H2O <=> Benzoate + Orthophosphate (R01421, EC 3.6.1.7). Catalysed by acylphosphatase: acyP (BURPS1106A_A2922).
- 4-Hydroxy-3-methoxy-benzaldehyde => Vanillate. 4-Hydroxy-3-methoxy-benzaldehyde + NAD+ + H2O <=> Vanillate + NADH + H+ (R05699, EC 1.2.1.67). Catalysed by vanillin dehydrogenase: vdh (BURPS1106A_A1068).
- 4-Hydroxybenzaldehyde => 4-Hydroxybenzoate. 4-Hydroxybenzaldehyde + NAD+ + H2O <=> 4-Hydroxybenzoate + NADH + H+ (R01293, EC 1.2.1.28). Catalysed by benzaldehyde dehydrogenase (NAD): BURPS1106A_0891.
- 4-Hydroxyphenylglyoxylate => 4-Hydroxybenzaldehyde. 4-Hydroxyphenylglyoxylate <=> 4-Hydroxybenzaldehyde + CO2 (R02672, EC 4.1.1.7). Catalysed by benzoylformate decarboxylase: mdlC (BURPS1106A_0890).
- alpha-Oxo-benzeneacetic acid => Benzaldehyde. alpha-Oxo-benzeneacetic acid <=> Benzaldehyde + CO2 (R01764, EC 4.1.1.7). Catalysed by benzoylformate decarboxylase: mdlC.
- Benzaldehyde => Benzoate. Benzaldehyde + NAD+ + H2O <=> Benzoate + NADH + H+ (R01419, EC 1.2.1.28). Catalysed by benzaldehyde dehydrogenase (NAD): BURPS1106A_0891.
- Phenol => 4-Hydroxybenzoate. 4-Hydroxybenzoate <=> Phenol + CO2 (R01238, EC 4.1.1.61). Catalysed by flavin prenyltransferase: ubiX (BURPS1106A_3617).
- Thiobenzamide => Thiobenzamide S-oxide. Thiobenzamide + Oxygen + NADPH + H+ <=> Thiobenzamide S-oxide + NADP+ + H2O (R07836, EC 1.14.13.-). Catalysed by monooxygenase: BURPS1106A_A2674.
- Thiobenzamide S-oxide => Thiobenzamide S,S-dioxide. Thiobenzamide S-oxide + NADPH + H+ + Oxygen <=> Thiobenzamide S,S-dioxide + NADP+ + H2O (R07837, EC 1.14.13.-). Catalysed by monooxygenase: BURPS1106A_A2674.
- Benzamide => Benzoate. Benzamide + H2O <=> Benzoate + Ammonia (R05590, EC 3.5.1.4). Catalysed by amidase: BURPS1106A_3916.
